One subsystem of AGORA2 Ralstonia pickettii 12J, a genome-scale metabolic model of Ralstonia pickettii 12J, version 2.01: 18 reactions and 10 genes.

1. 1-deoxy-D-xylulose 5-phosphate synthase, EC 4.1.3.37
   Glyceraldehyde 3-phosphate + H+ + Pyruvate => CO2 + 1-deoxy-D-xylulose 5-phosphate  (cytosol)
   Genes: RPIC_RS11960

2. 1-deoxy-D-xylulose reductoisomerase, reversible, EC 1.1.1.267
   1-deoxy-D-xylulose 5-phosphate + H+ + NADPH <=> 2-C-methyl-D-erythritol 4-phosphate + NADP+  (cytosol)
   Genes: RPIC_RS06380

3. 2-C-methyl-D-erythritol 4-phosphate cytidylyltransferase, EC 2.7.7.60
   2-C-methyl-D-erythritol 4-phosphate + CTP + H+ => 4-(cytidine 5-diphospho)-2-C-methyl-D-erythritol + Diphosphate  (cytosol)
   Genes: RPIC_RS09335

4. 4-(cytidine 5-diphospho)-2-C-methyl-D-erythritol kinase, EC 2.7.1.148
   4-(cytidine 5-diphospho)-2-C-methyl-D-erythritol + ATP => 2-phospho-4-(cytidine 5-diphospho)-2-C-methyl-D-erythritol + ADP + H+  (cytosol)
   Genes: RPIC_RS01225

5. 2-C-methyl-D-erythritol 2,4-cyclodiphosphate synthase, EC 4.6.1.12
   2-phospho-4-(cytidine 5-diphospho)-2-C-methyl-D-erythritol => 2-C-methyl-D-erythritol 2,4-cyclodiphosphate + CMP  (cytosol)
   Genes: RPIC_RS09330

6. 2C-methyl-D-erythritol 2,4 cyclodiphosphate dehydratase, EC 1.17.7.1
   2-C-methyl-D-erythritol 2,4-cyclodiphosphate + NADH => 1-hydroxy-2-methyl-2-(E)-butenyl 4-diphosphate + H2O + NAD+  (cytosol)
   Genes: RPIC_RS05260

7. 1-hydroxy-2-methyl-2-(E)-butenyl 4-diphosphate reductase (dmpp), EC 1.17.1.2
   1-hydroxy-2-methyl-2-(E)-butenyl 4-diphosphate + H+ + NADH => Dimethylallyl diphosphate + H2O + NAD+  (cytosol)
   Genes: RPIC_RS13350

8. 4-hydroxy-3-methylbut-2-enyl diphosphate reductase (NADP), reversible, EC 1.17.1.2
   1-hydroxy-2-methyl-2-(E)-butenyl 4-diphosphate + H+ + NADPH <=> Dimethylallyl diphosphate + H2O + NADP+  (cytosol)
   Genes: RPIC_RS13350

9. 1-hydroxy-2-methyl-2-(E)-butenyl 4-diphosphate reductase (ipdp), EC 1.17.1.2
   1-hydroxy-2-methyl-2-(E)-butenyl 4-diphosphate + H+ + NADH => H2O + Isopentenyl diphosphate + NAD+  (cytosol)
   Genes: RPIC_RS13350

10. geranylgeranyltranstransferase, EC 2.5.1.81
   2-trans,6-trans,10-trans-geranylgeranyl diphosphate(3-) + Isopentenyl diphosphate => all-trans-Pentaprenyl diphosphate + Diphosphate  (cytosol)
   Genes: RPIC_RS15115

11. trans-pentaprenyltranstransferase, EC 2.5.1.90
   Isopentenyl diphosphate + all-trans-Pentaprenyl diphosphate => all-trans-Hexaprenyl diphosphate + Diphosphate  (cytosol)
   Genes: RPIC_RS15115

12. trans-hexaprenyltranstransferase, EC 2.5.1.30
   all-trans-Hexaprenyl diphosphate + Isopentenyl diphosphate => all-trans-Heptaprenyl diphosphate + Diphosphate  (cytosol)
   Genes: RPIC_RS15115

13. all-trans-Heptaprenyltransferase, EC 2.5.1.90
   all-trans-Heptaprenyl diphosphate + Isopentenyl diphosphate => all-trans-Octaprenyl diphosphate + Diphosphate  (cytosol)
   Genes: RPIC_RS15115

14. isopentenyl-diphosphateNAD(P)+ oxidoreductase, EC 1.17.1.2
   1-hydroxy-2-methyl-2-(E)-butenyl 4-diphosphate + H+ + NADPH => H2O + Isopentenyl diphosphate + NADP+  (cytosol)
   Genes: RPIC_RS13350

15. geranylgeranyltransferase, EC 2.5.1.32
   2 2-trans,6-trans,10-trans-geranylgeranyl diphosphate(3-) <=> Prephytoene diphosphate + Diphosphate  (cytosol)
   Genes: RPIC_RS09290

16. geranylgeranyltransferase, EC 2.5.1.32
   Prephytoene diphosphate <=> Phytoene + Diphosphate  (cytosol)
   Genes: RPIC_RS09290

17. geranylgeranyltransferase, EC 2.5.1.32
   Prephytoene diphosphate <=> 15-cis-Phytoene + Diphosphate  (cytosol)
   Genes: RPIC_RS09290

18. solanesyl-diphosphate:4-hydroxybenzoate nonaprenyltransferase
   4-hydroxybenzoate + all-trans-Nonaprenyl diphosphate; solanesyl diphosphate <=> Nonaprenyl-4-hydroxybenzoate + Diphosphate  (cytosol)
   Genes: RPIC_RS14395

Genes: RPIC_RS01225, RPIC_RS13350, RPIC_RS06380, RPIC_RS11960, RPIC_RS09290, RPIC_RS15115, RPIC_RS05260, RPIC_RS09330, RPIC_RS09335, RPIC_RS14395

Subsystem: Terpenoid backbone biosynthesis